AGORA2 Escherichia coli KTE186, a genome-scale metabolic model of Escherichia coli KTE186: subsystems with one or two reactions

Toluene degradation
1. (3S)-3-Hydroxyacyl-CoA:NAD+ oxidoreductase (3HACOAOR)
   (Hydroxymethylphenyl)succinyl-CoA + NAD+ <=> Benzoylsuccinyl-CoA + H+ + NADH  (cytosol)
   Genes: A13I_RS23250 or A13I_RS15310
2. 4-Carboxymethyl-4-methylbut-2-en-1,4-olide methylmutase (CMMBMM)
   4-Methylmuconolactone <=> 3-Methylmuconolactone  (cytosol)
   Genes: WP_001304818.1

Carbon fixation pathways in prokaryotes
1. 3-Hydroxypropionyl-CoA hydro-lyase (3HPCOAHL)
   3-hydroxypropanoyl-CoA(4-) <=> H2O + acryloyl-CoA(4-)  (cytosol)
   Genes: (A13I_RS15310 or A13I_RS23250) or (WP_001069461.1 or A13I_RS02470)

Glycine, serine and threonine metabolism
1. 2-Aminobut-2-enoate aminohydrolase (spontaneous) (ABAH)
   2-Aminobut-2-enoate + H2O <=> 2-Oxobutanoate + Ammonium  (cytosol)
   Genes: A13I_RS01895

Ether lipid metabolism
1. Acyl-CoA:1-O-alk-1-enyl-glycero-3-phosphocholine 2-O-acyltransferase (AGPCAT)
   Acyl coenzyme A + 1-Alkenylglycerophosphocholine <=> Choline plasmalogen + CoA + H+  (cytosol)
   Genes: WP_001213845.1

Atrazine degradation
1. biuret amidohydrolase (BUAMDH)
   Biuret + H2O <=> Allophanate + Ammonium  (cytosol)
   Genes: A13I_RS18095 or WP_000114984.1
2. Biuret amidohydrolase (BURTADH)
   Biuret + H2O + H+ <=> CO2 + Ammonium + Urea  (cytosol)
   Genes: WP_000114984.1 or A13I_RS18095

Transport, extracellular
1. Benzamide diffusion extracellular to periplasm (BZAMtex)
   Benzamide [extracellular space] <=> Benzamide [periplasm]

C5-branched dibasic acid metabolism
1. (3S)-citryl-CoA oxaloacetate-lyase (acetyl-CoA-forming) (CCOAOAAL)
   (3S)-Citryl-CoA <=> Acetyl-CoA + H+ + Oxaloacetate  (cytosol)
   Genes: WP_000478684.1 or A13I_RS06210

Oxidative phosphorylation
1. Cytochrome c peroxidase (CCP), EC 1.11.1.5
   2 Ferrocytochrome C + Hydrogen peroxide + 2 H+ => 2 Ferricytochrome c + 2 H2O  (cytosol)
   Genes: WP_000784837.1
2. Inorganic Diphosphatase (PPA), EC 3.6.1.1
   H2O + Diphosphate => H+ + 2 phosphate  (cytosol)
   Genes: A13I_RS12680 or WP_000055072.1

Biosynthesis of siderophore group nonribosomal peptides
1. isochorismatase (ICHORT), EC 3.3.2.1
   H2O + Isochorismate => 2,3-Dihydro-2,3-dihydroxybenzoate + Pyruvate  (cytosol)
   Genes: A13I_RS09380 or (A13I_RS15420 or WP_001007112.1)
2. 2,3-dihydro-2,3-dihydroxybenzoate dehydrogenase (DHBD), EC 1.3.1.28
   2,3-Dihydro-2,3-dihydroxybenzoate + NAD+ <=> 2,3-Dihydroxybenzoate + H+ + NADH  (cytosol)
   Genes: A13I_RS09375

Nicotine degradation
1. 2,3-Dimethylmalate pyruvate-lyase (DMMPL)
   2,3-Dimethylmalate <=> Propionate + Pyruvate  (cytosol)
   Genes: WP_016237449.1
2. Methylitaconate delta2-delta3-isomerase (MACNTDI)
   Methylitaconate <=> 2,3-Dimethylmaleate  (cytosol)
   Genes: WP_000152385.1

Diterpenoid biosynthesis
1. (Gibberellin-9),2-oxoglutarate:oxygen oxidoreductase (3beta-hydroxylating) (G92OGLUOR)
   2-Oxoglutarate + Gibberellin A9 + O2 <=> CO2 + Gibberellin A4 + Succinate  (cytosol)
   Genes: WP_000004063.1
2. (Gibberellin-20),2-oxoglutarate:oxygen oxidoreductase (3beta-hydroxylating) (GOGOR)
   2-Oxoglutarate + Gibberellin 20 + O2 => CO2 + Gibberellin 1 + Succinate  (cytosol)
   Genes: WP_000004063.1

Heparan sulfate degradation
1. B-galactosidase (Lactulose) (GALASE_LACTL)
   H2O + Lactulose => D-Fructose + D-Galactose  (cytosol)
   Genes: 1181732.3.1190_12.peg or 1181732.3.3034_12.peg

tRNA Charging
1. glutamyl-tRNA reductase (GLUTRR), EC 1.2.1.70
   L-Glutamyl-tRNA(Glu) + H+ + NADPH => L-Glutamate 1-semialdehyde + NADP+ + tRNA (Glu)  (cytosol)
   Genes: A13I_RS05715 or WP_000173201.1
2. Glutamyl-tRNA synthetase (GLUTRS), EC 6.1.1.17
   ATP + L-glutamate + tRNA (Glu) => AMP + L-Glutamyl-tRNA(Glu) + Diphosphate  (cytosol)
   Genes: A13I_RS23040

Glycosphingolipid metabolism
1. Beta-Galactosidase (HMR_0819), EC 3.2.1.23
   gibberellin A1(1-) + H2O => GA2 + D-Galactose  (cytosol)
   Genes: A13I_RS10395

Arachidonic acid metabolism
1. Glutathione Peroxidase (HMR_0960), EC 1.11.1.9
   5(S)-HPETE(1-) + 2 Reduced glutathione => 5(S)-HETE + Oxidized glutathione + H2O  (cytosol)
   Genes: WP_001154175.1 or A13I_RS03110

Bile acid synthesis
1. Propanoyl Coenzyme A C-Acyltransferase cytosolic (HMR_1710c)
   3a,7a-Dihydroxy-5b-24-oxocholestanoyl-CoA + CoA => chenodeoxycholoyl coenzyme a + Propanoyl-CoA  (cytosol)
   Genes: A13I_RS10405 or WP_001350624.1
2. Alcohol Dehydrogenase Bile Acid Biosynthesis (r0739)
   NAD+ + 5beta-cholestane-3alpha,7alpha,26-triol <=> H+ + NADH + 3alpha,7alpha-dihydroxy-5beta-cholestan-26-al  (cytosol)
   Genes: WP_001442090.1 or A13I_RS12485 or A13I_RS05570 or A13I_RS04350 or A13I_RS16650 or WP_000737366.1 or WP_000135343.1 or WP_001058819.1

Histone phosphorylation
1. [Protein]-L-serine epimerase (LSERE)
   Protein serine <=> [Protein]-D-serine  (cytosol)
   Genes: WP_001529515.1 or A13I_RS14720
2. ATP:protein-L-histidine N(pi)-phosphotransferase (PHPT)
   ATP + Protein histidine => ADP + H+ + Protein N-pros-phosphohistidine  (cytosol)
   Genes: A13I_RS18910 or A13I_RS23470 or A13I_RS20425 or WP_000095707.1

Limonene and pinene degradation
1. cis-2-Methyl-5-isopropylhexa-2,5-dienal dehydrogenase (MIPHDDH)
   cis-2-Methyl-5-isopropylhexa-2,5-dienal + H2O + NAD+ <=> cis-2-Methyl-5-isopropylhexa-2,5-dienoic acid + 2 H+ + NADH  (cytosol)
   Genes: WP_001289165.1 or WP_000799949.1 or A13I_RS17380
2. trans-2-Methyl-5-isopropylhexa-2,5-dienal dehydrogenase (TMIPHDH)
   H2O + NAD+ + trans-2-Methyl-5-isopropylhexa-2,5-dienal <=> 2 H+ + NADH + trans-2-Methyl-5-isopropylhexa-2,5-dienoic acid  (cytosol)
   Genes: A13I_RS17380 or WP_000799949.1 or WP_001289165.1

Naphthalene degradation
1. Spore photoproduct lyase (EC 4.1.99.-) (NP2MSUCCS)
   2-Methylnaphthalene + Fumarate => Naphthyl-2-methyl-succinic acid  (cytosol)
   Genes: WP_001076989.1
2. Acetyl-CoA:acetoacetyl-CoA transferase, alpha subunit (EC 2.8.3.8) (SNCOAT), EC 2.8.3.-
   Naphthyl-2-methyl-succinic acid + Succinyl-CoA <=> Naphthyl-2-methyl-succinyl-CoA + Succinate  (cytosol)
   Genes: (A13I_RS03190 or A13I_RS23825) and (A13I_RS03190 or A13I_RS23820)

D-Arginine and D-ornithine metabolism
1. Ornithine racemase (ORNR)
   Ornithine <=> D-ornithinium(1+)  (cytosol)
   Genes: A13I_RS23250 or A13I_RS15310

Cyanoamino acid metabolism
1. (Z)-phenylacetaldehyde-oxime hydro-lyase (PACALDOHL)
   (Z)-Phenylacetaldehyde oxime <=> Benzyl cyanide + H2O  (cytosol)
   Genes: A13I_RS05830 or A13I_RS05835 or WP_016237919.1 or A13I_RS14270

CoA catabolism
1. (R)-Pantetheine Amidohydrolase (PNTEH), EC 3.5.1.92
   H2O + pantetheine => cysteaminium + (R)-Pantothenate  (cytosol)
   Genes: A13I_RS02965 or WP_000368521.1
2. ATP:Pantothenate 4-Phosphotransferase (r0679), EC 2.7.1.33
   N-[(R)-pantothenoyl]-L-cysteinate + ATP <=> N-((R)-4-Phosphopantothenoyl)-L-cysteine + ADP + H+  (cytosol)
   Genes: A13I_RS14685

Lipoate metabolism
1. RE1944 (RE1944C), EC 2.3.1.65
   ATP + Lipoate <=> lipoyl-AMP(1-) + Diphosphate  (cytosol)
   Genes: A13I_RS12065 or A13I_RS12070

Isoquinoline alkaloid biosynthesis
1. (R)-reticuline:NADP+ oxidoreductase (RTCLNOR)
   1,2-Dehydroreticulinium + NADPH <=> NADP+ + (R)-Reticuline  (cytosol)
   Genes: A13I_RS17050
2. S-Adenosyl-L-methionine:unsaturated-phospholipid methyltransferase (SALMMT)
   S-Adenosyl-L-methionine + Phospholipid olefinic fatty acid <=> S-Adenosyl-L-homocysteine + H+ + Phospholipid methylene fatty acid  (cytosol)
   Genes: A13I_RS15365

Carbon fixation in photosynthetic organisms
1. Sedoheptulose 1,7-bisphosphate 1-phosphohydrolase (S17BPH)
   H2O + Sedoheptulose 1,7-bisphosphate => phosphate + Sedoheptulose 7-phosphate  (cytosol)
   Genes: A13I_RS01395

Selenoamino acid metabolism
1. Se-Adenosylselenohomocysteine Hydrolase (SEAHCYSHYD), EC 3.3.1.1
   H2O + Se-Adenosylselenohomocysteine => Adenosine + Selenohomocysteine  (cytosol)
   Genes: A13I_RS15420 or WP_001007112.1
2. Selenophosphate Synthase (SELNPS), EC 2.7.9.3
   ATP + H2O + Selenide => AMP + phosphate + Selenophosphate  (cytosol)
   Genes: A13I_RS02870 or (WP_000371924.1 or WP_001304310.1)